Glutamate metabolism in Lachnospiraceae bacterium sp. 8_1_57FAA
Subsystem of AGORA 1.03 Lachnospiraceae bacterium sp. 8_1_57FAA, a genome-scale metabolic model of Lachnospiraceae bacterium sp. 8_1_57FAA. It holds 5 reactions and 7 genes.

1. glutamate racemase (GLUR), EC 5.1.1.3
   D-Glutamate ⇌ L-glutamate(1-)  (cytosol)
   Genes: 665951.3.peg.906

2. Glutamine Synthetase (GLNS), EC 6.3.1.2
   ATP + L-glutamate(1-) + Ammonium → ADP + L-glutamine + H+ + phosphate  (cytosol)
   Genes: 665951.3.peg.1697 or 665951.3.peg.1702 or 665951.3.peg.999

3. L-Glutamate:NADP+ oxidoreductase (transaminating) (GLUOX)
   2 L-glutamate(1-) + NADP+ ⇌ 2-Oxoglutarate + L-glutamine + H+ + NADPH  (cytosol)
   Genes: 665951.3.peg.1699 or 665951.3.peg.751

4. glutamate dehydrogenase (NADP) (GLUDy), EC 1.4.1.13, 1.4.1.3, 1.4.1.4
   L-glutamate(1-) + H2O + NADP+ ⇌ 2-Oxoglutarate + H+ + NADPH + Ammonium  (cytosol)
   Genes: 665951.3.peg.61

5. glutamate synthase (NADPH) (GLUSy), EC 1.4.1.13
   2-Oxoglutarate + L-glutamine + H+ + NADPH → 2 L-glutamate(1-) + NADP+  (cytosol)
   Genes: 665951.3.peg.1699 and 665951.3.peg.751